One subsystem of Shewanella_baltica_S32_bc27__testmultiplegenomes_RAST_fbamodel_SEED_model (TheMEMOLab/SalmonMicrobialGenomeAtlas_SMGA), a genome-scale metabolic model of Shewanella baltica: 20 reactions and 19 genes.
The model file names no subsystems; reactions are grouped by the subsystem or pathway that their identifiers have in BiGG, VMH, KEGG or MetaCyc, so a group may be only a fragment of its pathway.

1. ATP:shikimate 3-phosphotransferase, EC 2.7.1.71
   ATP + Shikimate -> ADP + H+ + 3-phosphoshikimate  (cytosol_0)
   Genes: Shewanella_baltica_S32_bc27__testmultiplegenomes.RAST.CDS.4187

2. Phosphoenolpyruvate 3 phosphoshikimate 5 O 1 carboxyvinyl transferase, EC 2.5.1.19
   Phosphoenolpyruvate + 3-phosphoshikimate <-> Phosphate + 5-O--1-Carboxyvinyl-3-phosphoshikimate  (cytosol_0)
   Genes: Shewanella_baltica_S32_bc27__testmultiplegenomes.RAST.CDS.1255 or Shewanella_baltica_S32_bc27__testmultiplegenomes.RAST.CDS.2374

3. 5 O 1 Carboxyvinyl 3 phosphoshikimate phosphate lyase chorismate forming, EC 4.2.3.5
   5-O--1-Carboxyvinyl-3-phosphoshikimate -> Phosphate + Chorismate  (cytosol_0)
   Genes: Shewanella_baltica_S32_bc27__testmultiplegenomes.RAST.CDS.2876

4. Chorismate pyruvate-lyase (amino-accepting), EC 4.1.3.27
   L-Glutamine + Chorismate -> Pyruvate + L-Glutamate + H+ + Anthranilate  (cytosol_0)
   Genes: Shewanella_baltica_S32_bc27__testmultiplegenomes.RAST.CDS.2824 and Shewanella_baltica_S32_bc27__testmultiplegenomes.RAST.CDS.2825

5. N 5 Phospho D ribosylanthranilate pyrophosphate phosphoribosyl transferase, EC 2.4.2.18
   Anthranilate + PRPP -> PPi + H+ + N-5-phosphoribosyl-anthranilate  (cytosol_0)
   Genes: Shewanella_baltica_S32_bc27__testmultiplegenomes.RAST.CDS.2826

6. N-(5-Phospho-beta-D-ribosyl)anthranilate ketol-isomerase, EC 5.3.1.24
   N-5-phosphoribosyl-anthranilate <-> 1-(2-carboxyphenylamino)-1-deoxyribulose 5-phosphate  (cytosol_0)
   Genes: Shewanella_baltica_S32_bc27__testmultiplegenomes.RAST.CDS.2827

7. 1 2 Carboxyphenylamino 1 deoxy D ribulose 5 phosphate carboxy lyasecyclizing, EC 4.1.1.48
   H+ + 1-(2-carboxyphenylamino)-1-deoxyribulose 5-phosphate -> H2O + CO2 + Indoleglycerol phosphate  (cytosol_0)
   Genes: Shewanella_baltica_S32_bc27__testmultiplegenomes.RAST.CDS.2827

8. 1S 2R 1 C indol 3 ylglycerol 3 phosphate D glyceraldehyde 3 phosphate lyase, EC 4.1.2.8, 4.2.1.20
   Indoleglycerol phosphate <-> Glyceraldehyde3-phosphate + indol  (cytosol_0)
   Genes: Shewanella_baltica_S32_bc27__testmultiplegenomes.RAST.CDS.2828 and Shewanella_baltica_S32_bc27__testmultiplegenomes.RAST.CDS.2829

9. L serine hydro lyase adding indole L tryptophan forming, EC 4.2.1.122, 4.2.1.20
   L-Serine + indol -> H2O + L-Tryptophan  (cytosol_0)
   Genes: Shewanella_baltica_S32_bc27__testmultiplegenomes.RAST.CDS.2829 and Shewanella_baltica_S32_bc27__testmultiplegenomes.RAST.CDS.2828

10. Chorismate pyruvatemutase, EC 5.4.99.5
   Chorismate -> Prephenate  (cytosol_0)
   Genes: (Shewanella_baltica_S32_bc27__testmultiplegenomes.RAST.CDS.1255 or Shewanella_baltica_S32_bc27__testmultiplegenomes.RAST.CDS.1261) or (Shewanella_baltica_S32_bc27__testmultiplegenomes.RAST.CDS.1261 or Shewanella_baltica_S32_bc27__testmultiplegenomes.RAST.CDS.3842 or Shewanella_baltica_S32_bc27__testmultiplegenomes.RAST.CDS.3843) or (Shewanella_baltica_S32_bc27__testmultiplegenomes.RAST.CDS.3842 or Shewanella_baltica_S32_bc27__testmultiplegenomes.RAST.CDS.3843)

11. Prephenate:NAD+ oxidoreductase(decarboxylating), EC 1.3.1.12
   NAD + Prephenate -> NADH + CO2 + p-hydroxyphenylpyruvate  (cytosol_0)
   Genes: Shewanella_baltica_S32_bc27__testmultiplegenomes.RAST.CDS.1255 or Shewanella_baltica_S32_bc27__testmultiplegenomes.RAST.CDS.2374

12. Prephenate:NADP+ oxidoreductase(decarboxylating), EC 1.3.1.13
   NADP + Prephenate -> NADPH + CO2 + p-hydroxyphenylpyruvate  (cytosol_0)
   Genes: Shewanella_baltica_S32_bc27__testmultiplegenomes.RAST.CDS.1255

13. prephenate hydro lyase decarboxylating phenylpyruvate forming, EC 4.2.1.51, 4.2.1.91
   H+ + Prephenate -> H2O + CO2 + Phenylpyruvate  (cytosol_0)
   Genes: (Shewanella_baltica_S32_bc27__testmultiplegenomes.RAST.CDS.1261 or Shewanella_baltica_S32_bc27__testmultiplegenomes.RAST.CDS.1255) or (Shewanella_baltica_S32_bc27__testmultiplegenomes.RAST.CDS.3843 or Shewanella_baltica_S32_bc27__testmultiplegenomes.RAST.CDS.3842 or Shewanella_baltica_S32_bc27__testmultiplegenomes.RAST.CDS.1261)

14. chorismate pyruvate lyase amino accepting anthranilate forming, EC 4.1.3.27
   NH3 + Chorismate -> H2O + Pyruvate + H+ + Anthranilate  (cytosol_0)
   Genes: Shewanella_baltica_S32_bc27__testmultiplegenomes.RAST.CDS.2825 and Shewanella_baltica_S32_bc27__testmultiplegenomes.RAST.CDS.2824

15. Shikimate NADP plus 3 oxidoreductase, EC 1.1.1.25, 1.1.1.282
   NADP + Shikimate <-> NADPH + H+ + 3-Dehydroshikimate  (cytosol_0)
   Genes: Shewanella_baltica_S32_bc27__testmultiplegenomes.RAST.CDS.42

16. L arogenate hydro lyase decarboxylating L phenylalanine forming, EC 4.2.1.51, 4.2.1.91
   H+ + Pretyrosine -> H2O + CO2 + L-Phenylalanine  (cytosol_0)
   Genes: Shewanella_baltica_S32_bc27__testmultiplegenomes.RAST.CDS.3842 or Shewanella_baltica_S32_bc27__testmultiplegenomes.RAST.CDS.3843

17. Phosphoenolpyruvate D erythrose 4 phosphate C 1 carboxyvinyltransferase phosphate hydrolysing 2 carboxy 2 oxoethyl forming, EC 2.5.1.54, 4.1.2.15
   H2O + Phosphoenolpyruvate + D-Erythrose4-phosphate -> Phosphate + DAHP  (cytosol_0)
   Genes: Shewanella_baltica_S32_bc27__testmultiplegenomes.RAST.CDS.1261 and (Shewanella_baltica_S32_bc27__testmultiplegenomes.RAST.CDS.2590 or Shewanella_baltica_S32_bc27__testmultiplegenomes.RAST.CDS.658 or Shewanella_baltica_S32_bc27__testmultiplegenomes.RAST.CDS.1254)

18. 2 Dehydro 3 deoxy D arabino heptonate 7 phosphate phosphate lyase cyclyzing, EC 4.2.3.4
   DAHP -> Phosphate + 5-Dehydroquinate  (cytosol_0)
   Genes: Shewanella_baltica_S32_bc27__testmultiplegenomes.RAST.CDS.4186

19. 3-Dehydroquinate hydro-lyase, EC 4.2.1.10
   5-Dehydroquinate -> H2O + 3-Dehydroshikimate  (cytosol_0)
   Genes: Shewanella_baltica_S32_bc27__testmultiplegenomes.RAST.CDS.496

20. L-arogenate:NAD+ oxidoreductase, EC 1.3.1.43, 1.3.1.79
   NAD + Pretyrosine -> NADH + CO2 + L-Tyrosine  (cytosol_0)
   Genes: Shewanella_baltica_S32_bc27__testmultiplegenomes.RAST.CDS.1255

Genes: Shewanella_baltica_S32_bc27__testmultiplegenomes.RAST.CDS.2828, Shewanella_baltica_S32_bc27__testmultiplegenomes.RAST.CDS.2829, Shewanella_baltica_S32_bc27__testmultiplegenomes.RAST.CDS.4187, Shewanella_baltica_S32_bc27__testmultiplegenomes.RAST.CDS.1255, Shewanella_baltica_S32_bc27__testmultiplegenomes.RAST.CDS.2374, Shewanella_baltica_S32_bc27__testmultiplegenomes.RAST.CDS.4186, Shewanella_baltica_S32_bc27__testmultiplegenomes.RAST.CDS.2824, Shewanella_baltica_S32_bc27__testmultiplegenomes.RAST.CDS.2825, Shewanella_baltica_S32_bc27__testmultiplegenomes.RAST.CDS.1261, Shewanella_baltica_S32_bc27__testmultiplegenomes.RAST.CDS.3842, Shewanella_baltica_S32_bc27__testmultiplegenomes.RAST.CDS.3843, Shewanella_baltica_S32_bc27__testmultiplegenomes.RAST.CDS.42, Shewanella_baltica_S32_bc27__testmultiplegenomes.RAST.CDS.2876, Shewanella_baltica_S32_bc27__testmultiplegenomes.RAST.CDS.2827, Shewanella_baltica_S32_bc27__testmultiplegenomes.RAST.CDS.2826, Shewanella_baltica_S32_bc27__testmultiplegenomes.RAST.CDS.496, Shewanella_baltica_S32_bc27__testmultiplegenomes.RAST.CDS.2590, Shewanella_baltica_S32_bc27__testmultiplegenomes.RAST.CDS.658, Shewanella_baltica_S32_bc27__testmultiplegenomes.RAST.CDS.1254

Subsystem: Phenylalanine, tyrosine and tryptophan biosynthesis